Lactobacillus nodensis DSM 19682 = JCM 14932 = NBRC 107160 (Tjmoutinho/Lactobacillus): Histidine metabolism
Organism: Companilactobacillus nodensis DSM 19682 = JCM 14932 = NBRC 107160
18 reactions and 18 genes.
The model file names no subsystems; reactions are grouped by the subsystem or pathway that their identifiers have in BiGG, VMH, KEGG or MetaCyc, so a group may be only a fragment of its pathway.

1. 5-Amino-2-oxopentanoate:2-oxoglutarate aminotransferase (rxn02320_c), EC 2.6.1.9
   2-Oxoglutarate + L-histidinol-phosphate ⇌ L-Glutamate + imidazole acetol-phosphate  (cytosol)
   Genes: 1423775_._4_._peg_._1670

2. N-Formyl-L-glutamate amidohydrolase (rxn00375_c), EC 3.5.1.68
   H2O + N-Formyl-L-glutamate ⇌ L-Glutamate + Formate  (cytosol)
   Genes: 1423775_._4_._peg_._680

3. N-Formimino-L-glutamate formiminohydrolase (rxn01639_c), EC 3.5.3.8
   L-Glutamate + Formamide → H2O + N-Formimino-L-glutamate  (cytosol)
   Genes: 1423775_._4_._peg_._193

4. 5-Formiminotetrahydrofolate:L-glutamate N-formiminotransferase (rxn01641_c), EC 2.1.2.5
   L-Glutamate + 5-Formiminotetrahydrofolate ⇌ Tetrahydrofolate + N-Formimino-L-glutamate  (cytosol)
   Genes: 1423775_._4_._peg_._2439 or 1423775_._4_._peg_._159

5. N-Formyl-L-aspartate amidohydrolase (rxn00376_c), EC 3.5.1.15, 3.5.1.8
   H2O + N-Formyl-L-aspartate ⇌ L-Aspartate + Formate  (cytosol)
   Genes: 1423775_._4_._peg_._1203

6. 1-(5-phospho-D-ribosyl)-ATP:diphosphate phospho-alpha-D-ribosyl-transferase (rxn00789_c), EC 2.4.2.17
   ATP + PRPP → PPi + H+ + Phosphoribosyl-ATP  (cytosol)
   Genes: 1423775_._4_._peg_._1661

7. Phosphoribosyl-ATP pyrophosphohydrolase (rxn02834_c), EC 3.6.1.31
   H2O + Phosphoribosyl-ATP → PPi + 2 H+ + Phosphoribosyl-AMP  (cytosol)
   Genes: 1423775_._4_._peg_._1668 and 1423775_._4_._peg_._1669

8. 1-(5-phospho-D-ribosyl)-AMP 1,6-hydrolase (rxn02835_c), EC 3.5.4.19
   H2O + Phosphoribosyl-AMP ⇌ phosphoribosylformiminoaicar-phosphate  (cytosol)
   Genes: 1423775_._4_._peg_._1668 and 1423775_._4_._peg_._1669

9. N-(5'-Phospho-D-ribosylformimino)-5-amino-1- (5''-phospho-D-ribosyl)-4-imidazolecarboxamide ketol-isomerase (rxn03175_c), EC 5.3.1.16
   H+ + phosphoribosylformiminoaicar-phosphate ⇌ phosphoribulosylformimino-AICAR-phosphate  (cytosol)
   Genes: 1423775_._4_._peg_._1666

10. Imidazole-glycerol-3-phosphate synthase (rxn03135_c), EC 2.4.2.-, 4.1.3.-, 4.3.2.10
   L-Glutamine + phosphoribulosylformimino-AICAR-phosphate → L-Glutamate + 2 H+ + D-erythro-imidazol-glycerol-phosphate + AICAR  (cytosol)
   Genes: 1423775_._4_._peg_._1667

11. D-erythro-1-(Imidazol-4-yl)glycerol 3-phosphate hydro-lyase (rxn02473_c), EC 4.2.1.19
   D-erythro-imidazol-glycerol-phosphate → H2O + imidazole acetol-phosphate  (cytosol)
   Genes: 1423775_._4_._peg_._1664

12. L-Histidinol-phosphate phosphohydrolase (rxn02160_c), EC 3.1.3.15
   H2O + L-histidinol-phosphate → Phosphate + L-Histidinol  (cytosol)
   Genes: 1423775_._4_._peg_._1660

13. L-Histidinol:NAD+ oxidoreductase (rxn02159_c), EC 1.1.1.23
   NAD + L-Histidinol ⇌ NADH + H+ + L-Histidinal  (cytosol)
   Genes: 1423775_._4_._peg_._1663 or 1423775_._4_._peg_._1663

14. L-Histidinal:NAD+ oxidoreductase (rxn00863_c), EC 1.1.1.23
   H2O + NAD + L-Histidinal → NADH + 2 H+ + L-Histidine  (cytosol)
   Genes: 1423775_._4_._peg_._1663 or 1423775_._4_._peg_._1663

15. L-histidine ammonia-lyase (urocanate-forming) (rxn00867_c), EC 4.3.1.3
   L-Histidine → NH3 + Urocanate  (cytosol)
   Genes: 1423775_._4_._peg_._2434

16. 4,5-Dihydro-4-oxo-5-imidazolepropanoate hydro-lyase (rxn02085_c), EC 4.2.1.49
   H+ + 4-Imidazolone-5-propanoate ⇌ H2O + Urocanate  (cytosol)
   Genes: 1423775_._4_._peg_._2442

17. rxn02942 (rxn02942_c), EC 3.5.2.-
   N-Formimino-L-aspartate ⇌ H2O + Imidazolone acetate  (cytosol)
   Genes: 1423775_._4_._peg_._925

18. 4-imidazolone-5-propanoate amidohydrolase (rxn01642_c), EC 3.5.2.7
   H2O + H+ + 4-Imidazolone-5-propanoate → N-Formimino-L-glutamate  (cytosol)
   Genes: 1423775_._4_._peg_._2441